Pathway: Microbial metabolism in diverse environments - Pseudogemmobacter blasticus (part 1 of 2)
KEGG pathway rbl01120
Organism: Pseudogemmobacter blasticus (Prokaryotes > Bacteria > Alphaproteobacteria > Pseudogemmobacter)
Derived from the reference map by orthology, which does not show that the pathway is active here.
Class: Pathway map

[Ethylmalonyl pathway (module M00373, complete in this genome)]
Step 1: Acetyl-CoA <=> Acetoacetyl-CoA. 2 Acetyl-CoA <=> CoA + Acetoacetyl-CoA (R00238, EC 2.3.1.9). Catalysed by acetyl-CoA C-acetyltransferase: B6K69_06800, B6K69_10430, B6K69_11420, B6K69_14710.
Step 2: Acetoacetyl-CoA <=> (R)-3-Hydroxybutanoyl-CoA. (R)-3-Hydroxybutanoyl-CoA + NADP+ <=> Acetoacetyl-CoA + NADPH + H+ (R01977, EC 1.1.1.36). Catalysed by acetoacetyl-CoA reductase: B6K69_10435.
Step 3: (R)-3-Hydroxybutanoyl-CoA <=> Crotonoyl-CoA. (R)-3-Hydroxybutanoyl-CoA <=> Crotonoyl-CoA + H2O (R03027, EC 4.2.1.55). Catalysed by 3-hydroxybutyryl-CoA dehydratase: B6K69_14600.
Step 4: Crotonoyl-CoA <=> (2S)-Ethylmalonyl-CoA. (2S)-Ethylmalonyl-CoA + NADP+ <=> Crotonoyl-CoA + CO2 + NADPH + H+ (R09291, EC 1.3.1.85). Catalysed by crotonyl-CoA carboxylase/reductase: B6K69_07515.
Step 5: (2S)-Ethylmalonyl-CoA <=> (2R)-Ethylmalonyl-CoA (R09979, EC 5.1.99.1). Catalysed by methylmalonyl-CoA/ethylmalonyl-CoA epimerase: B6K69_14940.
Step 6: (2R)-Ethylmalonyl-CoA <=> (2S)-Methylsuccinyl-CoA (R09292, EC 5.4.99.63). Catalysed by ethylmalonyl-CoA mutase: B6K69_07525.
Step 7: (2S)-Methylsuccinyl-CoA <=> 2-Methylfumaryl-CoA. (2S)-Methylsuccinyl-CoA + Electron-transferring flavoprotein <=> 2-Methylfumaryl-CoA + Reduced electron-transferring flavoprotein (R09293, EC 1.3.8.12). Catalysed by (2S)-methylsuccinyl-CoA dehydrogenase: B6K69_12755.
Step 8: 2-Methylfumaryl-CoA <=> L-erythro-3-Methylmalyl-CoA. L-erythro-3-Methylmalyl-CoA <=> 2-Methylfumaryl-CoA + H2O (R05076, EC 4.2.1.148). Catalysed by 2-methylfumaryl-CoA hydratase: B6K69_07610.
Step 9: L-erythro-3-Methylmalyl-CoA <=> Propanoyl-CoA + Glyoxylate. Propanoyl-CoA + Glyoxylate <=> L-erythro-3-Methylmalyl-CoA (R00934, EC 4.1.3.24). Catalysed by malyl-CoA/(S)-citramalyl-CoA lyase: B6K69_09750.
Step 10: Glyoxylate <=> L-Malyl-CoA. L-Malyl-CoA <=> Acetyl-CoA + Glyoxylate (R00473, EC 4.1.3.24). Catalysed by malyl-CoA/(S)-citramalyl-CoA lyase: B6K69_09750.
Step 11: L-Malyl-CoA <=> (S)-Malate. L-Malyl-CoA + H2O <=> (S)-Malate + CoA (R10612, EC 3.1.2.30). Catalysed by (3S)-malyl-CoA thioesterase: B6K69_07625.
Step 12: From the product of step 9: Propanoyl-CoA <=> (S)-Methylmalonyl-CoA. ATP + Propanoyl-CoA + HCO3- <=> ADP + Orthophosphate + (S)-Methylmalonyl-CoA (R01859, EC 6.4.1.3). Catalysed by propionyl-CoA carboxylase alpha subunit: B6K69_05525; propionyl-CoA carboxylase beta subunit: B6K69_05550.
Step 13: (S)-Methylmalonyl-CoA <=> (R)-Methylmalonyl-CoA. (R)-Methylmalonyl-CoA <=> (S)-Methylmalonyl-CoA (R02765, EC 5.1.99.1). Catalysed by methylmalonyl-CoA/ethylmalonyl-CoA epimerase: B6K69_14940.
Step 14: (R)-Methylmalonyl-CoA <=> Succinyl-CoA (R00833, EC 5.4.99.2). Catalysed by methylmalonyl-CoA mutase: B6K69_05510.

[Reductive pentose phosphate cycle (Calvin cycle) (module M00165, complete in this genome)]
Step 1: CO2 + D-Ribulose 1,5-bisphosphate <=> 3-Phospho-D-glycerate. D-Ribulose 1,5-bisphosphate + CO2 + H2O <=> 2 3-Phospho-D-glycerate (R00024, EC 4.1.1.39). Catalysed by ribulose-bisphosphate carboxylase large chain: rbcL (B6K69_07370), B6K69_09495; ribulose-bisphosphate carboxylase small chain: B6K69_07375.
Step 2: 3-Phospho-D-glycerate <=> 3-Phospho-D-glyceroyl phosphate. ATP + 3-Phospho-D-glycerate <=> ADP + 3-Phospho-D-glyceroyl phosphate (R01512, EC 2.7.2.3). Catalysed by phosphoglycerate kinase: B6K69_01110.
Step 3: 3-Phospho-D-glyceroyl phosphate <=> D-Glyceraldehyde 3-phosphate. D-Glyceraldehyde 3-phosphate + Orthophosphate + NAD+ <=> 3-Phospho-D-glyceroyl phosphate + NADH + H+ (R01061, EC 1.2.1.12). Catalysed by glyceraldehyde 3-phosphate dehydrogenase (phosphorylating): B6K69_02310, B6K69_09505, B6K69_13215.
Step 4: D-Glyceraldehyde 3-phosphate <=> Glycerone phosphate (R01015, EC 5.3.1.1). Catalysed by triosephosphate isomerase (TIM): B6K69_03225.
Step 5: D-Glyceraldehyde 3-phosphate + Glycerone phosphate <=> D-Fructose 1,6-bisphosphate. D-Fructose 1,6-bisphosphate <=> Glycerone phosphate + D-Glyceraldehyde 3-phosphate (R01068, EC 4.1.2.13). Catalysed by fructose-bisphosphate aldolase, class I: B6K69_01105; fructose-bisphosphate aldolase, class II: B6K69_09500.
Step 6: D-Fructose 1,6-bisphosphate <=> D-Fructose 6-phosphate. D-Fructose 1,6-bisphosphate + H2O <=> D-Fructose 6-phosphate + Orthophosphate (R00762, EC 3.1.3.11). Catalysed by fructose-1,6-bisphosphatase I: B6K69_09520; fructose-1,6-bisphosphatase II / sedoheptulose-1,7-bisphosphatase: B6K69_15155.
Step 7: D-Fructose 6-phosphate + D-Glyceraldehyde 3-phosphate <=> D-Erythrose 4-phosphate + D-Xylulose 5-phosphate (R01067, EC 2.2.1.1). Catalysed by transketolase: B6K69_01150, B6K69_09510.
Step 8: D-Erythrose 4-phosphate + Glycerone phosphate <=> Sedoheptulose 1,7-bisphosphate. Sedoheptulose 1,7-bisphosphate <=> Glycerone phosphate + D-Erythrose 4-phosphate (R01829, EC 4.1.2.13). Catalysed by fructose-bisphosphate aldolase, class I: B6K69_01105; fructose-bisphosphate aldolase, class II: B6K69_09500.
Step 9: From the product of step 7: D-Erythrose 4-phosphate + D-Fructose 6-phosphate <=> Sedoheptulose 7-phosphate + D-Glyceraldehyde 3-phosphate. Sedoheptulose 7-phosphate + D-Glyceraldehyde 3-phosphate <=> D-Erythrose 4-phosphate + D-Fructose 6-phosphate (R08575, EC 2.2.1.2). Catalysed by transaldolase: B6K69_06420.
Step 10: From the product of step 8: Sedoheptulose 1,7-bisphosphate <=> Sedoheptulose 7-phosphate. Sedoheptulose 1,7-bisphosphate + H2O <=> Sedoheptulose 7-phosphate + Orthophosphate (R01845, EC 3.1.3.11, 3.1.3.37). Catalysed by fructose-1,6-bisphosphatase II / sedoheptulose-1,7-bisphosphatase: B6K69_15155.
Step 11: Sedoheptulose 7-phosphate + D-Glyceraldehyde 3-phosphate <=> D-Ribose 5-phosphate + D-Xylulose 5-phosphate (R01641, EC 2.2.1.1). Catalysed by transketolase: B6K69_01150, B6K69_09510.
Step 12: D-Ribose 5-phosphate <=> D-Ribulose 5-phosphate (R01056, EC 5.3.1.6). Catalysed by ribose 5-phosphate isomerase A: B6K69_16440; ribose 5-phosphate isomerase B: B6K69_07285.
Step 13: From the product of step 11: D-Xylulose 5-phosphate <=> D-Ribulose 5-phosphate. D-Ribulose 5-phosphate <=> D-Xylulose 5-phosphate (R01529, EC 5.1.3.1). Catalysed by ribulose-phosphate 3-epimerase: B6K69_09490.
Step 14: D-Ribulose 5-phosphate <=> D-Ribulose 1,5-bisphosphate. ATP + D-Ribulose 5-phosphate <=> ADP + D-Ribulose 1,5-bisphosphate (R01523, EC 2.7.1.19). Catalysed by phosphoribulokinase: B6K69_09515.

[Entner-Doudoroff pathway, glucose-6P => glyceraldehyde-3P + pyruvate (module M00008, complete in this genome)]
Step 1: beta-D-Glucose 6-phosphate <=> D-Glucono-1,5-lactone 6-phosphate. beta-D-Glucose 6-phosphate + NADP+ <=> D-Glucono-1,5-lactone 6-phosphate + NADPH + H+ (R02736, EC 1.1.1.363, 1.1.1.49). Catalysed by glucose-6-phosphate 1-dehydrogenase: B6K69_02545.
Step 2: D-Glucono-1,5-lactone 6-phosphate <=> 6-Phospho-D-gluconate. D-Glucono-1,5-lactone 6-phosphate + H2O <=> 6-Phospho-D-gluconate (R02035, EC 3.1.1.31). Catalysed by 6-phosphogluconolactonase: B6K69_02540.
Step 3: 6-Phospho-D-gluconate <=> 2-Dehydro-3-deoxy-6-phospho-D-gluconate. 6-Phospho-D-gluconate <=> 2-Dehydro-3-deoxy-6-phospho-D-gluconate + H2O (R02036, EC 4.2.1.12). Catalysed by phosphogluconate dehydratase: B6K69_00575.
Step 4: 2-Dehydro-3-deoxy-6-phospho-D-gluconate <=> D-Glyceraldehyde 3-phosphate + Pyruvate (R05605, EC 4.1.2.14). Catalysed by 2-dehydro-3-deoxyphosphogluconate aldolase / (4S)-4-hydroxy-2-oxoglutarate aldolase: B6K69_00570.

[CAM (Crassulacean acid metabolism), light (module M00169, complete in this genome)]
Step 1: (S)-Malate <=> Pyruvate + CO2. (S)-Malate + NADP+ <=> Pyruvate + CO2 + NADPH + H+ (R00216, EC 1.1.1.40). Catalysed by malate dehydrogenase (oxaloacetate-decarboxylating)(NADP+): B6K69_10845, B6K69_14835.
Step 2: Pyruvate <=> Phosphoenolpyruvate. ATP + Pyruvate + Orthophosphate <=> AMP + Phosphoenolpyruvate + Diphosphate (R00206, EC 2.7.9.1). Catalysed by pyruvate, orthophosphate dikinase: B6K69_16730.

[3-Hydroxypropionate bi-cycle (module M00376, partly present)]
Step 1: Acetyl-CoA <=> Malonyl-CoA. ATP + Acetyl-CoA + HCO3- <=> ADP + Orthophosphate + Malonyl-CoA (R00742, EC 6.4.1.2). Catalysed by acetyl-CoA carboxylase, biotin carboxylase subunit: B6K69_04235; acetyl-CoA carboxylase carboxyl transferase subunit alpha: B6K69_09740; acetyl-CoA carboxylase carboxyl transferase subunit beta: B6K69_11500; acetyl-CoA carboxylase biotin carboxyl carrier protein: B6K69_04230.
Step 2: Malonyl-CoA <=> 3-Oxopropanoate. Reaction R00740. No gene is listed for this step.
Step 3: 3-Oxopropanoate <=> 3-Hydroxypropanoate. Reaction R09289. No gene is listed for this step.
Step 4: 3-Hydroxypropanoate <=> 3-Hydroxypropionyl-CoA. Reaction R09286. No gene is listed for this step.
Step 5: 3-Hydroxypropionyl-CoA <=> Propenoyl-CoA. 3-Hydroxypropionyl-CoA <=> Propenoyl-CoA + H2O (R03045, EC 4.2.1.17). Catalysed by 3-hydroxyacyl-CoA dehydrogenase / enoyl-CoA hydratase / 3-hydroxybutyryl-CoA epimerase: B6K69_06785.
Step 6: Propenoyl-CoA <=> Propanoyl-CoA. Propanoyl-CoA + NADP+ <=> Propenoyl-CoA + NADPH + H+ (R00919, EC 1.3.1.-). Catalysed by acrylyl-CoA reductase (NADPH): B6K69_16940.
Step 7: Propanoyl-CoA <=> (S)-Methylmalonyl-CoA. Reaction R01859 (B6K69_05525, B6K69_05550), as in step 12 of module M00373.
Step 8: (S)-Methylmalonyl-CoA <=> (R)-Methylmalonyl-CoA. Reaction R02765 (B6K69_14940), as in step 13 of module M00373.
Step 9: (R)-Methylmalonyl-CoA <=> Succinyl-CoA. Reaction R00833 (B6K69_05510), as in step 14 of module M00373.
Step 10: Succinyl-CoA <=> Succinate. Reaction R00406. No gene is listed for this step.
Step 11: Succinate <=> Fumarate. Quinone + Succinate <=> Hydroquinone + Fumarate (R02164, EC 1.3.5.1). Catalysed by succinate dehydrogenase flavoprotein subunit: B6K69_07595; succinate dehydrogenase iron-sulfur subunit: B6K69_07575; succinate dehydrogenase cytochrome b subunit: B6K69_07605; succinate dehydrogenase membrane anchor subunit: B6K69_07600.
Step 12: Fumarate <=> (S)-Malate. (S)-Malate <=> Fumarate + H2O (R01082, EC 4.2.1.2). Catalysed by fumarate hydratase, class II: B6K69_16370.
Step 13: (S)-Malate <=> L-Malyl-CoA. Reaction R00406. No gene is listed for this step.
Step 14: L-Malyl-CoA <=> Acetyl-CoA + Glyoxylate. Reaction R00473 (B6K69_09750), as in step 10 of module M00373.
Step 15: From the product of step 6: Propanoyl-CoA <=> L-erythro-3-Methylmalyl-CoA. Reaction R00934 (B6K69_09750), as in step 9 of module M00373.
Step 16: L-erythro-3-Methylmalyl-CoA <=> 2-Methylfumaryl-CoA. Reaction R05076 (B6K69_07610), as in step 8 of module M00373.
Step 17: 2-Methylfumaryl-CoA <=> 3-Methylfumaryl-CoA. Reaction R09283. No gene is listed for this step.
Step 18: 3-Methylfumaryl-CoA <=> (3S)-Citramalyl-CoA. Reaction R09282. No gene is listed for this step.
Step 19: (3S)-Citramalyl-CoA <=> Acetyl-CoA + Pyruvate (R00237, EC 4.1.3.25). Catalysed by malyl-CoA/(S)-citramalyl-CoA lyase: B6K69_09750.

[Methylaspartate cycle (module M00740, partly present)]
Step 1: Oxaloacetate + Acetyl-CoA <=> Citrate. Citrate + CoA <=> Acetyl-CoA + H2O + Oxaloacetate (R00351, EC 2.3.3.1). Catalysed by citrate synthase: B6K69_03820.
Step 2: Citrate <=> cis-Aconitate. Citrate <=> cis-Aconitate + H2O (R01325, EC 4.2.1.3). Catalysed by aconitate hydratase: B6K69_00940.
Step 3: cis-Aconitate <=> Isocitrate. Isocitrate <=> cis-Aconitate + H2O (R01900, EC 4.2.1.3). Catalysed by aconitate hydratase: B6K69_00940.
Step 4: Isocitrate <=> Oxalosuccinate. Isocitrate + NADP+ <=> Oxalosuccinate + NADPH + H+ (R01899, EC 1.1.1.42). Catalysed by isocitrate dehydrogenase: B6K69_02625.
Step 5: Oxalosuccinate <=> 2-Oxoglutarate. Oxalosuccinate <=> 2-Oxoglutarate + CO2 (R00268, EC 1.1.1.42). Catalysed by isocitrate dehydrogenase: B6K69_02625.
Step 6: 2-Oxoglutarate <=> L-Glutamate. L-Glutamate + NADP+ + H2O <=> 2-Oxoglutarate + Ammonia + NADPH + H+ (R00248, EC 1.4.1.13, 1.4.1.3). Catalysed by glutamate dehydrogenase (NAD(P)+): B6K69_15185; glutamate synthase (NADPH) large chain: B6K69_11845; glutamate synthase (NADPH) small chain: B6K69_11830.
Step 7: L-Glutamate <=> L-threo-3-Methylaspartate. Reaction R00262. No gene is listed for this step.
Step 8: L-threo-3-Methylaspartate <=> Mesaconate. Reaction R03696. No gene is listed for this step.
Step 9: Mesaconate <=> 2-Methylfumaryl-CoA. Reaction R10904. No gene is listed for this step.
Step 10: 2-Methylfumaryl-CoA <=> L-erythro-3-Methylmalyl-CoA. Reaction R05076 (B6K69_07610), as in step 8 of module M00373.
Step 11: L-erythro-3-Methylmalyl-CoA <=> Glyoxylate. Reaction R00934 (B6K69_09750), as in step 9 of module M00373.
Step 12: Glyoxylate + Acetyl-CoA <=> L-Malyl-CoA. Reaction R00473 (B6K69_09750), as in step 10 of module M00373.
Step 13: L-Malyl-CoA <=> (S)-Malate. Reaction R10612 (B6K69_07625), as in step 11 of module M00373.
Step 14: (S)-Malate <=> Oxaloacetate. (S)-Malate + NAD+ <=> Oxaloacetate + NADH + H+ (R00342, EC 1.1.1.37). Catalysed by malate dehydrogenase: B6K69_07640.

[Pentose phosphate pathway (Pentose phosphate cycle) (module M00004, partly present)]
Step 1: beta-D-Glucose 6-phosphate <=> D-Glucono-1,5-lactone 6-phosphate. Reaction R02736 (B6K69_02545), as in step 1 of module M00008. Alternatively: beta-D-Glucose 6-phosphate + NAD+ <=> D-Glucono-1,5-lactone 6-phosphate + NADH + H+ (R10907, EC 1.1.1.363). Catalysed by glucose-6-phosphate 1-dehydrogenase: B6K69_02545.
Step 2: D-Glucono-1,5-lactone 6-phosphate <=> 6-Phospho-D-gluconate. Reaction R02035 (B6K69_02540), as in step 2 of module M00008.
Step 3: 6-Phospho-D-gluconate <=> D-Ribulose 5-phosphate. Reaction R01528 or R10221. No gene is listed for this step.
Step 4: D-Ribulose 5-phosphate <=> D-Xylulose 5-phosphate. Reaction R01529 (B6K69_09490), as in step 13 of module M00165.
Step 5: From the product of step 3: D-Ribulose 5-phosphate <=> D-Ribose 5-phosphate. Reaction R01056 (B6K69_16440, B6K69_07285), as in step 12 of module M00165.
Step 6: D-Ribose 5-phosphate + D-Xylulose 5-phosphate <=> Sedoheptulose 7-phosphate + D-Glyceraldehyde 3-phosphate. Reaction R01641 (B6K69_01150, B6K69_09510), as in step 11 of module M00165.
Step 7: Sedoheptulose 7-phosphate + D-Glyceraldehyde 3-phosphate <=> D-Erythrose 4-phosphate + D-Fructose 6-phosphate. Reaction R08575 (B6K69_06420), as in step 9 of module M00165.
Step 8: D-Erythrose 4-phosphate + D-Xylulose 5-phosphate <=> D-Fructose 6-phosphate + D-Glyceraldehyde 3-phosphate. Reaction R01067 (B6K69_01150, B6K69_09510), as in step 7 of module M00165.
Step 9: D-Fructose 6-phosphate <=> alpha-D-Glucose 6-phosphate. alpha-D-Glucose 6-phosphate <=> D-Fructose 6-phosphate (R13199, EC 5.3.1.9). Catalysed by glucose-6-phosphate isomerase: B6K69_02535.
Step 10: alpha-D-Glucose 6-phosphate <=> beta-D-Glucose 6-phosphate (R02739, EC 5.3.1.9). Catalysed by glucose-6-phosphate isomerase: B6K69_02535.

[Reductive citrate cycle (Arnon-Buchanan cycle) (module M00173, partly present)]
Step 1: Acetyl-CoA <=> Pyruvate. Reaction R01196 or R10866. No gene is listed for this step.
Step 2: Pyruvate <=> Phosphoenolpyruvate. Reaction R00206 (B6K69_16730), as in step 2 of module M00169.
Step 3: Phosphoenolpyruvate <=> Oxaloacetate. Reaction R00345. No gene is listed for this step.
- Alternative to steps 2-3: Pyruvate <=> Oxaloacetate. ATP + Pyruvate + HCO3- <=> ADP + Orthophosphate + Oxaloacetate (R00344, EC 6.4.1.1). Catalysed by pyruvate carboxylase: B6K69_15580.
Step 4: Oxaloacetate <=> (S)-Malate. Reaction R00342 (B6K69_07640), as in step 14 of module M00740.
Step 5: (S)-Malate <=> Fumarate. Reaction R01082 (B6K69_16370), as in step 12 of module M00376.
Step 6: Fumarate <=> Succinate. Reaction R02164 (B6K69_07595, B6K69_07575, B6K69_07605, B6K69_07600), as in step 11 of module M00376.
Step 7: Succinate <=> Succinyl-CoA. ATP + Succinate + CoA <=> ADP + Orthophosphate + Succinyl-CoA (R00405, EC 6.2.1.5). Catalysed by succinyl-CoA synthetase alpha subunit: B6K69_07670; succinyl-CoA synthetase beta subunit: B6K69_07665.
Step 8: Succinyl-CoA <=> 2-Oxoglutarate. Reaction R01197. No gene is listed for this step.
Step 9: 2-Oxoglutarate <=> Isocitrate. Isocitrate + NADP+ <=> 2-Oxoglutarate + CO2 + NADPH + H+ (R00267, EC 1.1.1.42). Catalysed by isocitrate dehydrogenase: B6K69_02625.
Step 10: Isocitrate <=> cis-Aconitate. Reaction R01900 (B6K69_00940), as in step 3 of module M00740.
Step 11: cis-Aconitate <=> Citrate. Reaction R01325 (B6K69_00940), as in step 2 of module M00740.
Step 12: Citrate <=> (3S)-Citryl-CoA. Reaction R01322. No gene is listed for this step.
Step 13: (3S)-Citryl-CoA <=> Oxaloacetate + Acetyl-CoA. Reaction R00354. No gene is listed for this step.

[Formaldehyde assimilation, serine pathway (module M00346, partly present)]
Step 1: Glycine <=> L-Serine. 5,10-Methylenetetrahydrofolate + Glycine + H2O <=> Tetrahydrofolate + L-Serine (R00945, EC 2.1.2.1). Catalysed by glycine hydroxymethyltransferase: B6K69_07555, glyA (B6K69_14815).
Step 2: L-Serine <=> Hydroxypyruvate. L-Serine + Glyoxylate <=> Hydroxypyruvate + Glycine (R00588, EC 2.6.1.45). Catalysed by alanine-glyoxylate transaminase / serine-glyoxylate transaminase / serine-pyruvate transaminase: B6K69_00275.
Step 3: Hydroxypyruvate <=> D-Glycerate. D-Glycerate + NAD+ <=> Hydroxypyruvate + NADH + H+ (R01388, EC 1.1.1.26, 1.1.1.81). Catalysed by glyoxylate reductase: B6K69_07040; glyoxylate/hydroxypyruvate reductase: B6K69_06980.
Step 4: D-Glycerate <=> 2-Phospho-D-glycerate. D-Glycerate + ATP <=> 2-Phospho-D-glycerate + ADP (R08572, EC 2.7.1.165). Catalysed by glycerate 2-kinase: B6K69_13675.
Step 5: 2-Phospho-D-glycerate <=> Phosphoenolpyruvate. 2-Phospho-D-glycerate <=> Phosphoenolpyruvate + H2O (R00658, EC 4.2.1.11). Catalysed by enolase 1/2/3: B6K69_02285.
Step 6: Phosphoenolpyruvate <=> Oxaloacetate. Reaction R00345. No gene is listed for this step.
Step 7: Oxaloacetate <=> (S)-Malate. Reaction R00342 (B6K69_07640), as in step 14 of module M00740.
Step 8: (S)-Malate <=> L-Malyl-CoA. Reaction R01256. No gene is listed for this step.
Step 9: L-Malyl-CoA <=> Glyoxylate. Reaction R00473 (B6K69_09750), as in step 10 of module M00373.
Step 10: Glyoxylate <=> Glycine. Reaction R00588 (B6K69_00275), as in step 2 of module M00346.

[Assimilatory sulfate reduction, sulfate => H2S (module M00176, partly present)]
Step 1: Sulfate <=> Adenylyl sulfate. ATP + Sulfate <=> Diphosphate + Adenylyl sulfate (R00529, EC 2.7.7.4). Catalysed by sulfate adenylyltransferase: B6K69_08450.
Step 2: Adenylyl sulfate <=> 3'-Phosphoadenylyl sulfate. Reaction R00509. No gene is listed for this step.
Step 3: 3'-Phosphoadenylyl sulfate <=> Sulfite. Thioredoxin + 3'-Phosphoadenylyl sulfate <=> Thioredoxin disulfide + Sulfite + Adenosine 3',5'-bisphosphate (R02021, EC 1.8.4.8). Catalysed by phosphoadenosine phosphosulfate reductase: B6K69_03260.
Step 4: Sulfite <=> Hydrogen sulfide. Hydrogen sulfide + 3 NADP+ + 3 H2O <=> Sulfite + 3 NADPH + 3 H+ (R00858, EC 1.8.1.2). Catalysed by sulfite reductase (NADPH) flavoprotein alpha-component: B6K69_09330; sulfite reductase (NADPH) hemoprotein beta-component: B6K69_03255.

[Dimethylsulfoniopropionate (DMSP) degradation, demethylation pathway, DMSP => methanethiol (module M00990, partly present)]
Step 1: S,S-Dimethyl-beta-propiothetin <=> 3-(Methylthio)propanoate. Reaction R10333. No gene is listed for this step.
Step 2: 3-(Methylthio)propanoate <=> 3-(Methylthio)propanoyl-CoA. ATP + 3-(Methylthio)propanoate + CoA <=> AMP + Diphosphate + 3-(Methylthio)propanoyl-CoA (R10820, EC 6.2.1.44). Catalysed by 3-(methylthio)propionyl---CoA ligase: B6K69_14880.
Step 3: 3-(Methylthio)propanoyl-CoA <=> 3-(Methylthio)acryloyl-CoA. 3-(Methylthio)propanoyl-CoA + Acceptor <=> 3-(Methylthio)acryloyl-CoA + Reduced acceptor (R11130, EC 1.3.99.41). Catalysed by 3-(methylsulfanyl)propanoyl-CoA dehydrogenase: B6K69_06815, B6K69_11220.
Step 4: 3-(Methylthio)acryloyl-CoA <=> Methanethiol + Acetaldehyde. Reaction R10936. No gene is listed for this step.

[Further reactions]
- Crotonoyl-CoA <=> (S)-3-Hydroxybutanoyl-CoA. (S)-3-Hydroxybutanoyl-CoA <=> Crotonoyl-CoA + H2O (R03026, EC 4.2.1.17). Catalysed by 3-hydroxyacyl-CoA dehydrogenase / enoyl-CoA hydratase / 3-hydroxybutyryl-CoA epimerase: B6K69_06785.
- (S)-3-Hydroxybutanoyl-CoA <=> Acetoacetyl-CoA. (S)-3-Hydroxybutanoyl-CoA + NAD+ <=> Acetoacetyl-CoA + NADH + H+ (R01975, EC 1.1.1.35). Catalysed by 3-hydroxyacyl-CoA dehydrogenase / enoyl-CoA hydratase / 3-hydroxybutyryl-CoA epimerase: B6K69_06785; 3-hydroxyacyl-CoA dehydrogenase: B6K69_04105.
- 5-Oxopentanoate <=> Glutarate. 5-Oxopentanoate + NAD+ + H2O <=> Glutarate + NADH + H+ (R02401, EC 1.2.1.20). Catalysed by succinate-semialdehyde dehydrogenase / glutarate-semialdehyde dehydrogenase: gabD (B6K69_14025).
- Glutarate <=> Glutaryl-CoA. Glutarate + Succinyl-CoA <=> Glutaryl-CoA + Succinate (R13035, EC 2.8.3.-). Catalysed by glutaryl-CoA transferase: B6K69_09560.
- Glutaryl-CoA <=> Crotonoyl-CoA. Glutaryl-CoA + Electron-transferring flavoprotein <=> Crotonoyl-CoA + Reduced electron-transferring flavoprotein + CO2 (R02488, EC 1.3.8.6). Catalysed by glutaryl-CoA dehydrogenase: B6K69_03315.
- L-2-Aminoadipate 6-semialdehyde <=> L-2-Aminoadipate (R13037). Catalysed by L-aminoadipate-semialdehyde dehydrogenase: B6K69_10550.
- trans-Cinnamate <=> cis-3-(3-Carboxyethenyl)-3,5-cyclohexadiene-1,2-diol. trans-Cinnamate + Oxygen + NADH + H+ <=> cis-3-(3-Carboxyethenyl)-3,5-cyclohexadiene-1,2-diol + NAD+ (R06783, EC 1.14.12.19). Catalysed by 3-phenylpropionate/trans-cinnamate dioxygenase ferredoxin reductase component: B6K69_08585.
- 2-(1,2-Epoxy-1,2-dihydrophenyl)acetyl-CoA <=> 2-Oxepin-2(3H)-ylideneacetyl-CoA (R09837, EC 5.3.3.18). Catalysed by 2-(1,2-epoxy-1,2-dihydrophenyl)acetyl-CoA isomerase: B6K69_03005.
- 3-Oxo-5,6-dehydrosuberyl-CoA <=> 5-Carboxy-2-pentenoyl-CoA. 3-Oxo-5,6-dehydrosuberyl-CoA + CoA <=> 5-Carboxy-2-pentenoyl-CoA + Acetyl-CoA (R09839, EC 2.3.1.223). Catalysed by 2-(1,2-epoxy-1,2-dihydrophenyl)acetyl-CoA isomerase: B6K69_03005.
- 5-Carboxy-2-pentenoyl-CoA <=> (3S)-3-Hydroxyadipyl-CoA. 5-Carboxy-2-pentenoyl-CoA + H2O <=> (3S)-3-Hydroxyadipyl-CoA (R06942, EC 4.2.1.17). Catalysed by 3-hydroxyacyl-CoA dehydrogenase / enoyl-CoA hydratase / 3-hydroxybutyryl-CoA epimerase: B6K69_06785.
- (3S)-3-Hydroxyadipyl-CoA <=> 3-Oxoadipyl-CoA. (3S)-3-Hydroxyadipyl-CoA + NAD+ <=> 3-Oxoadipyl-CoA + NADH + H+ (R06941, EC 1.1.1.157, 1.1.1.35). Catalysed by 3-hydroxybutyryl-CoA dehydrogenase: B6K69_12810; 3-hydroxyacyl-CoA dehydrogenase / enoyl-CoA hydratase / 3-hydroxybutyryl-CoA epimerase: B6K69_06785.
- Acetate <=> Acetyl phosphate. ATP + Acetate <=> ADP + Acetyl phosphate (R00315, EC 2.7.2.1). Catalysed by acetate kinase: B6K69_03565.
- Acetate <=> Acetyl-CoA. ATP + Acetate + CoA <=> AMP + Diphosphate + Acetyl-CoA (R00235, EC 6.2.1.1). Catalysed by acetyl-CoA synthetase: B6K69_07125.
- Formate + Tetrahydrofolate <=> 10-Formyltetrahydrofolate. Tetrahydrofolate + Formate + ATP <=> ADP + Orthophosphate + 10-Formyltetrahydrofolate (R00943, EC 6.3.4.3). Catalysed by formate--tetrahydrofolate ligase: B6K69_14320.
- 10-Formyltetrahydrofolate <=> 5,10-Methenyltetrahydrofolate. 5,10-Methenyltetrahydrofolate + H2O <=> 10-Formyltetrahydrofolate + H+ (R01655, EC 3.5.4.9). Catalysed by methylenetetrahydrofolate dehydrogenase (NADP+) / methenyltetrahydrofolate cyclohydrolase: B6K69_14330, B6K69_14335.
- 5,10-Methenyltetrahydrofolate <=> 5,10-Methylenetetrahydrofolate. 5,10-Methylenetetrahydrofolate + NADP+ <=> 5,10-Methenyltetrahydrofolate + NADPH (R01220, EC 1.5.1.5). Catalysed by methylenetetrahydrofolate dehydrogenase (NADP+) / methenyltetrahydrofolate cyclohydrolase: B6K69_14330, B6K69_14335.
- 5,10-Methylenetetrahydrofolate <=> 5-Methyltetrahydrofolate. 5-Methyltetrahydrofolate + NAD+ <=> 5,10-Methylenetetrahydrofolate + NADH + H+ (R07168, EC 1.5.1.54). Catalysed by methylenetetrahydrofolate reductase (NADH): B6K69_01330, B6K69_05650.
- 5-Aminopentanal <=> 5-Aminopentanoate. 5-Aminopentanal + NAD+ + H2O <=> 5-Aminopentanoate + NADH + H+ (R12215, EC 1.2.1.19). Catalysed by aminobutyraldehyde dehydrogenase: B6K69_16155.
- (2R)-3-Sulfolactate <=> 3-Sulfopyruvate. (2R)-3-Sulfolactate + NAD+ <=> 3-Sulfopyruvate + NADH + H+ (R07136, EC 1.1.1.37). Catalysed by malate dehydrogenase: B6K69_07640.
- D-Galactonate <=> 2-Dehydro-3-deoxy-D-galactonate. D-Galactonate <=> 2-Dehydro-3-deoxy-D-galactonate + H2O (R03033, EC 4.2.1.6). Catalysed by galactonate dehydratase: B6K69_14510.
- L-Aspartate <=> 4-Phospho-L-aspartate. ATP + L-Aspartate <=> ADP + 4-Phospho-L-aspartate (R00480, EC 2.7.2.4). Catalysed by aspartate kinase: B6K69_15355.
- 4-Phospho-L-aspartate <=> L-Aspartate 4-semialdehyde. L-Aspartate 4-semialdehyde + Orthophosphate + NADP+ <=> 4-Phospho-L-aspartate + NADPH + H+ (R02291, EC 1.2.1.11). Catalysed by aspartate-semialdehyde dehydrogenase: B6K69_09035.
- Trimethylamine <=> 2-(Methylthio)ethanesulfonate. Trimethylamine + Coenzyme M <=> 2-(Methylthio)ethanesulfonate + Dimethylamine (R09124, EC 2.1.1.250). Catalysed by trimethylamine---corrinoid protein Co-methyltransferase: B6K69_00075, B6K69_00145, B6K69_01935, B6K69_02220, B6K69_08255, B6K69_15105.
- 2-Dehydro-3-deoxy-D-gluconate <=> 2-Dehydro-3-deoxy-6-phospho-D-gluconate. ATP + 2-Dehydro-3-deoxy-D-gluconate <=> ADP + 2-Dehydro-3-deoxy-6-phospho-D-gluconate (R01541, EC 2.7.1.45). Catalysed by 2-dehydro-3-deoxygluconokinase: B6K69_17735.
- 3-Oxopropanoate <=> Acetyl-CoA. 3-Oxopropanoate + CoA + NAD+ <=> Acetyl-CoA + CO2 + NADH + H+ (R00705, EC 1.2.1.18, 1.2.1.27). Catalysed by malonate-semialdehyde dehydrogenase (acetylating) / methylmalonate-semialdehyde dehydrogenase: B6K69_02335.
- 3-Oxopropanoate <=> Acetyl-CoA. 3-Oxopropanoate + CoA + NADP+ <=> Acetyl-CoA + CO2 + NADPH + H+ (R00706, EC 1.2.1.18). Catalysed by malonate-semialdehyde dehydrogenase (acetylating) / methylmalonate-semialdehyde dehydrogenase: B6K69_02335.
- D-Fructose 6-phosphate <=> D-Fructose 1,6-bisphosphate. ATP + D-Fructose 6-phosphate <=> ADP + D-Fructose 1,6-bisphosphate (R00756, EC 2.7.1.11). Catalysed by 6-phosphofructokinase 2: B6K69_06395.
- Oxaloacetate <=> Phosphoenolpyruvate. ATP + Oxaloacetate <=> ADP + Phosphoenolpyruvate + CO2 (R00341, EC 4.1.1.49). Catalysed by phosphoenolpyruvate carboxykinase (ATP): B6K69_12765.
- 2-Oxo-2,3-dihydrofuran-5-acetate <=> 3-Oxoadipate. 2-Oxo-2,3-dihydrofuran-5-acetate + H2O <=> 3-Oxoadipate (R02991, EC 3.1.1.24). Catalysed by 3-oxoadipate enol-lactonase: B6K69_14495.
